Organism: Homo sapiens
Category: Metabolic

Summary:
A triglyceride (TG, triacylglycerol, TAG, or triacylglyceride) is an ester derived from glycerol and three fatty acids. Triglycerides are the main constituents of body fat in humans and other animals, as well as vegetable fat. They are also present in the blood to enable the bidirectional transference of adipose fat and blood glucose from the liver, and are a major component of human skin oils. (Wikipedia) De novo biosynthesis of triglycerides is also known as the phosphatidic acid pathway, and it is mainly associated with the liver and adipose tissue. All membrane-localized enzymes are coloured dark green in the image. First, dihydroxyacetone phosphate (or glycerone phosphate) from glycolysis is used by the cytosolic enzyme glycerol-3-phosphate dehydrogenase [NAD(+)] to synthesize sn-glycerol 3-phosphate. Second, the mitochondrial outer membrane enzyme glycerol-3-phosphate acyltransferase esterifies an acyl-group to the sn-1 position of sn-glycerol 3-phosphate to form 1-acyl-sn-glycerol 3-phosphate (lysophosphatidic acid or LPA). The next three steps are localized to the endoplasmic reticulum membrane. The enzyme 1-acyl-sn-glycerol-3-phosphate acyltransferase converts LPA into phosphatidic acid (1,2-diacyl-sn-glycerol 3-phosphate) by esterifying an acyl-group to the sn-2 position of the glycerol backbone. Next, magnesium-dependent phosphatidate phosphatase catalyzes the conversion of phosphatidic acid into diacylglycerol. Last, the enzyme diacylglycerol O-acyltransferase synthesizes triacylglycerol from diacylglycerol and a fatty acyl-CoA.

Reactions and transport:
1. NADH + Dihydroxyacetone phosphate + Hydrogen Ion => NAD + Glycerol 3-phosphate; catalysed by Glycerol-3-phosphate dehydrogenase [NAD(+)], cytoplasmic (GPD1)
2. Isodocosanoyl-CoA + Glycerol 3-phosphate => Coenzyme A + LPA(i-22:0/0:0); catalysed by Glycerol-3-phosphate acyltransferase 1, mitochondrial (GPAM)
3. Eicosanoyl-CoA + LPA(i-22:0/0:0) => Coenzyme A + PA(i-22:0/20:0); catalysed by 1-acyl-sn-glycerol-3-phosphate acyltransferase alpha (AGPAT1)
4. Water + PA(i-22:0/20:0) => DG(i-22:0/20:0/0:0) + Phosphate; catalysed by Phosphatidate phosphatase LPIN1 (LPIN1)
5. DG(i-22:0/20:0/0:0) + Isododecanoyl-CoA => Coenzyme A + TG(i-22:0/20:0/i-12:0); catalysed by Diacylglycerol O-acyltransferase 1 (DGAT1)

Linked pathways:
Glycolysis via Dihydroxyacetone phosphate

Proteins:
Glycerol-3-phosphate acyltransferase 1, mitochondrial (GPAM, Q9HCL2); Glycerol-3-phosphate dehydrogenase [NAD(+)], cytoplasmic (GPD1, P21695); 1-acyl-sn-glycerol-3-phosphate acyltransferase alpha (AGPAT1, Q99943); Diacylglycerol O-acyltransferase 1 (DGAT1, O75907); Phosphatidate phosphatase LPIN1 (LPIN1, Q14693)

Metabolites:
Coenzyme A; DG(i-22:0/20:0/0:0); Dihydroxyacetone phosphate; Eicosanoyl-CoA; Glycerol 3-phosphate; Hydrogen Ion; Isodocosanoyl-CoA; Isododecanoyl-CoA; LPA(i-22:0/0:0); NAD; NADH; PA(i-22:0/20:0); Phosphate; TG(i-22:0/20:0/i-12:0); Water

References:
PMID 18238778, PMID 21873652, PMID 16214399, PMID 8944226, PMID 24549054, PMID 7772607, PMID 14702039, PMID 17974005

Pathway: De Novo Triacylglycerol Biosynthesis TG(i-22:0/20:0/i-12:0) (SMP0041858, PW042762)